Glycolysis / Gluconeogenesis in Faecalibacterium sp. CAG:74
Subsystem of 1262897.0 (lanl/friendlyNets), a genome-scale metabolic model of Faecalibacterium sp. CAG:74. It holds 12 reactions and 17 genes.
The model file names no subsystems; reactions are grouped by the subsystem or pathway that their identifiers have in BiGG, VMH, KEGG or MetaCyc, so a group may be only a fragment of its pathway.

reaction | equation | compartment | EC | gene rule | PMID
rxn00247_c0: ATP:oxaloacetate carboxy-lyase (transphosphorylating;phosphoenolpyruvate-forming) | Oxaloacetate + ATP → CO2 + Phosphoenolpyruvate + ADP | cytosol | 4.1.1.49 | CDE48216.1 or CDE48217.1 | -
rxn00148_c0: ATP:pyruvate 2-O-phosphotransferase | ATP + Pyruvate → ADP + Phosphoenolpyruvate + H+ | cytosol | 2.7.1.40 | CDE46233.1 | -
rxn00781_c0: D-Glyceraldehyde-3-phosphate:NAD+ oxidoreductase(phosphorylating) | Glyceraldehyde3-phosphate + NAD + Phosphate ⇌ 1,3-Bisphospho-D-glycerate + NADH + H+ | cytosol | 1.2.1.12, 1.2.1.59 | CDE51396.1 | -
rxn01100_c0: ATP:3-phospho-D-glycerate 1-phosphotransferase | ATP + 3-Phosphoglycerate ⇌ ADP + 1,3-Bisphospho-D-glycerate | cytosol | 2.7.2.3 | CDE47251.1 | -
rxn02380_c0: beta-D-Glucose 6-phosphate ketol-isomerase | beta-D-Glucose 6-phosphate ⇌ D-fructose-6-phosphate | cytosol | 5.3.1.9 | CDE48421.1 or CDE51293.1 | -
rxn00747_c0: D-glyceraldehyde-3-phosphate aldose-ketose-isomerase | Glyceraldehyde3-phosphate ⇌ Glycerone-phosphate | cytosol | 5.3.1.1 | CDE46258.1 | -
rxn01106_c0: 2-Phospho-D-glycerate 2,3-phosphomutase | 2-Phospho-D-glycerate ⇌ 3-Phosphoglycerate | cytosol | 5.4.2.1, 5.4.2.11, 5.4.2.12 | CDE46562.1 | -
rxn00543_c0: Ethanol:NAD+ oxidoreductase | Ethanol + NAD ⇌ NADH + H+ + Acetaldehyde | cytosol | 1.1.1.1, 1.1.1.71 | CDE46746.1 or CDE48050.1 or CDE48051.1 | -
rxn00506_c0: Acetaldehyde:NAD+ oxidoreductase | H2O + NAD + Acetaldehyde → NADH + Acetate + 2 H+ | cytosol | 1.2.1.3, 1.2.1.5 | CDE51705.1 | -
rxn00011_c0: pyruvate:thiamin diphosphate acetaldehydetransferase (decarboxylating) | TPP + Pyruvate + H+ → 2-Hydroxyethyl-ThPP + CO2 | cytosol | 1.2.4.1, 2.2.1.6, 4.1.1.1 | CDE50461.1 and CDE50459.1 | -
rxn00704_c0: alpha-D-Glucose 1-phosphate 1,6-phosphomutase | Glucose-1-phosphate ⇌ D-glucose-6-phosphate | cytosol | 5.4.2.2, 5.4.2.5 | CDE51650.1 | -
rxn01171_c0: D-glucose 1-epimerase | D-Glucose ⇌ beta-D-Glucose | cytosol | 5.1.3.3 | CDE46534.1 | -